One subsystem of Recon2.v04 (opencobra/cobratoolbox), a genome-scale metabolic model of Homo sapiens: 27 reactions and 31 genes.

reaction | equation | compartment | EC | gene rule | PMID
Fucokinase | ATP + L-fucose => ADP + proton + L-Fucose 1-phosphate | cytosol | 2.7.1.52 | FCSK | -
fucose-1-phosphate guanylyltransferase | proton + GTP + L-Fucose 1-phosphate <=> Diphosphate + GDP-L-fucose(2-) | cytosol | 2.7.7.30 | (FPGT) or (TNNI3K) | -
hexokinase (D-mannose:ATP) | ATP + D-Mannose => ADP + proton + D-Mannose 6-phosphate | cytosol | 2.7.1.7 | (HK1) or (GCK) or (HK1) or (GCK) or (HK1) or (HK2) or (HK1) or (HK1) or (HK3) or (HKDC1) or (GCK) | 4557975
mannose-6-phosphate isomerase | D-Mannose 6-phosphate <=> D-Fructose 6-phosphate | cytosol | 5.3.1.8 | MPI | -
6-phosphofructo-2-kinase | ATP + D-Fructose 6-phosphate => ADP + proton + beta-D-fructofuranose 2,6-bisphosphate(4-) | cytosol | 2.7.1.105 | (PFKFB4) or (PFKFB1) or (PFKFB3) or (PFKFB2) | -
Fructose-2,6-bisphosphate 2-phosphatase | Water + beta-D-fructofuranose 2,6-bisphosphate(4-) => hydrogenphosphate + D-Fructose 6-phosphate | cytosol | 3.1.3.46 | (FBP1) or (PFKFB4) or (PFKFB1) or (PFKFB3) or (PFKFB2) or (FBP2) | -
UTP:D-fructose-6-phosphate 1-phosphotransferase EC:2.7.1.11 | UTP + D-Fructose 6-phosphate => proton + UDP + D-Fructose 1,6-bisphosphate | cytosol | 2.7.1.11 | PFKL | 11945275, 4276999
phosphomannomutase | D-Mannose 1-phosphate <=> D-Mannose 6-phosphate | cytosol | 5.4.2.8 | (PMM1) or (PGM2) or (PMM2) | -
mannose-1-phosphate guanylyltransferase (GDP) | proton + GDP + D-Mannose 1-phosphate => hydrogenphosphate + GDP-alpha-D-mannose(2-) | cytosol | 2.7.7.22 | (GMPPA) or (GMPPA) or (GMPPB) or (GMPPB) | -
GDP-D-mannose dehydratase | GDP-alpha-D-mannose(2-) => Water + GDP-4-dehydro-6-deoxy-alpha-D-mannose(2-) | cytosol | 4.2.1.47 | GMDS | -
GDP-L-fucose synthase | proton + Nicotinamide adenine dinucleotide phosphate - reduced + GDP-4-dehydro-6-deoxy-alpha-D-mannose(2-) => Nicotinamide adenine dinucleotide phosphate + GDP-L-fucose(2-) | cytosol | 1.1.1.271 | GFUS | -
GTP:alpha-D-mannose-1-phosphate guanylyltransferase Fructose and mannose metabolism EC:2.7.7.13 | proton + GTP + D-Mannose 1-phosphate <=> Diphosphate + GDP-alpha-D-mannose(2-) | cytosol | 2.7.7.13 | GMPPA or GMPPB | 10025667, 8549746, 9451026
Glycolysis / Glyconeogenesis EC:2.7.1.1 | D-Mannose + ITP(3-) => proton + IDP(3-) + D-Mannose 6-phosphate | cytosol | 2.7.1.1 | HK1 or HK2 or HK3 | 16906315, 7061426, 7150652, 8717435
Glycolysis / Glyconeogenesis EC:2.7.1.1 | D-Mannose + dATP => proton + D-Mannose 6-phosphate + dADP | cytosol | 2.7.1.1 | HK1 or HK2 or HK3 | 16906315, 7061426, 7150652, 8717435
RE0864 | ATP + 1-deoxy-1-(N6-lysino)-D-fructose <=> ADP + proton + fructoselysine 3-phosphate | cytosol | - | - | 11016445
RE0875 | ATP + fructoseglycine <=> ADP + proton + fructoseglycine ketone 3-phosphate | cytosol | - | - | 11016445
RE1508 | ATP + D-Mannose 1-phosphate <=> ADP + proton + D-Mannose 1,6-bisphosphate | cytosol | - | - | 10085245
D-Fructose 1-phosphate D-glyceraldehyde-3-phosphate-lyase | D-Fructose 1-phosphate <=> Dihydroxyacetone phosphate + D-Glyceraldehyde | cytosol | 4.1.2.13 | (ALDOA) or (ALDOA) or (ALDOA) or (ALDOB) or (ALDOC) | -
triokinase | ATP + D-Glyceraldehyde => ADP + proton + Glyceraldehyde 3-phosphate | cytosol | 2.7.1.28 | - | -
hexokinase (D-fructose:ATP) | ATP + D-Fructose => ADP + proton + D-Fructose 6-phosphate | cytosol | 2.7.1.1 | (GCK) or (GCK) or (HK1) or (HK1) or (HK3) or (HK1) or (HK2) or (GCK) or (HK1) or (HKDC1) or (HK1) | -
ketohexokinase | ATP + D-Fructose => ADP + proton + D-Fructose 1-phosphate | cytosol | 2.7.1.3 | (KHK) or (KHK) | -
D-sorbitol dehydrogenase (D-fructose producing) | Nicotinamide adenine dinucleotide + D-glucitol => proton + Nicotinamide adenine dinucleotide - reduced + D-Fructose | cytosol | 1.1.1.14 | SORD | 14965227
Glycolysis / Glyconeogenesis EC:2.7.1.1 | ITP(3-) + D-Fructose => proton + IDP(3-) + D-Fructose 6-phosphate | cytosol | 2.7.1.1 | HK1 or HK2 or HK3 | 16906315, 7061426, 7150652, 8717435
Glycolysis / Glyconeogenesis EC:2.7.1.1 | dATP + D-Fructose => proton + dADP + D-Fructose 6-phosphate | cytosol | 2.7.1.1 | HK1 or HK2 or HK3 | 16906315, 7061426, 7150652, 8717435
D-sorbitol reductase | proton + Nicotinamide adenine dinucleotide phosphate - reduced + D-glucose => Nicotinamide adenine dinucleotide phosphate + D-glucitol | cytosol | 1.1.1.21 | (AKR7A2) or (AKR1A1) or (AKR1B1) or (AKR1A1) | 12071861, 9823300
RE1342 | Nicotinamide adenine dinucleotide + D-glucitol <=> proton + Nicotinamide adenine dinucleotide - reduced + D-glucose | cytosol | 1.1.1.21 | - | 9537432
RE2782 | ATP + D-glucitol <=> ADP + proton + sorbitol 3-phosphate | cytosol | - | - | 2211634

Subsystem: Fructose and mannose metabolism